One subsystem of Burkholderia_cepacia_R1808_SEED_model (yw595/SEED), a genome-scale metabolic model of Burkholderia cepacia: 3 reactions and 4 genes.

1. ATP:D-glucose 6-phosphotransferase, EC 2.7.1.1
   ATP + beta-D-Glucose <-> ADP + beta-D-Glucose 6-phosphate  (cytosol)
   Genes: peg.1786

2. UTP:alpha-D-glucose-1-phosphate uridylyltransferase, EC 2.7.7.9
   UTP + Glucose-1-phosphate <-> PPi + UDP-glucose  (cytosol)
   Genes: (peg.1827) or (peg.2700) or (peg.4156)

3. ATP:D-glucose 6-phosphotransferase, EC 2.7.1.2
   ATP + D-Glucose <-> ADP + D-glucose-6-phosphate  (cytosol)
   Genes: peg.1786

Subsystem: Sucrose Metabolism